phaeogem Ectocarpus sp3 FEMALE: L-ascorbate biosynthesis I (L-galactose pathway)
Organism: Ectocarpus
4 reactions and 9 genes.

reaction | equation | compartment | EC | gene rule | PMID
GALACTONOLACTONE-DEHYDROGENASE-RXN: GLDHase | L-galactono-1,4-lactone + 2 an oxidized c-type cytochrome → L-ascorbate + 2 a reduced c-type cytochrome + 3 H+ | cytosol | - | (Ecto_sp3_F_contig6820_14903_1) or (Ecto_sp3_F_contig8526_16713_1) or (Ecto_sp3_F_contig9015_17197_1 and Ecto_sp3_F_contig8526_16713_1) | -
RXN-7772: GDP-mannose 3,5-epimerase | GDP-α-D-mannose → GDP-β-L-galactose | cytosol | - | (Ecto_sp3_F_contig373_10315_1) or (Ecto_sp3_F_contig1553_3844_1) | -
RXNQT-4141: GDP-L-galactose phosphorylase | GDP-β-L-galactose + phosphate → H+ + GDP + β-L-galactose 1-phosphate | cytosol | - | Ecto_sp3_F_contig368_10227_1 | -
RXNQT-4142 | β-L-galactose 1-phosphate + H2O → L-galactopyranose + phosphate | cytosol | - | (Ecto_sp3_F_contig9959_17975_1) or (Ecto_sp3_F_contig1213_1732_1) or (Ecto_sp3_F_contig813_16322_1) | -

Genes: Ecto_sp3_F_contig6820_14903_1, Ecto_sp3_F_contig8526_16713_1, Ecto_sp3_F_contig9015_17197_1, Ecto_sp3_F_contig373_10315_1, Ecto_sp3_F_contig1553_3844_1, Ecto_sp3_F_contig368_10227_1, Ecto_sp3_F_contig9959_17975_1, Ecto_sp3_F_contig1213_1732_1, Ecto_sp3_F_contig813_16322_1